# Metabolic pathways - Vibrio cholerae O1 LMA3984-4 (part 6 of 8)
KEGG pathway vcl01100
Organism: Vibrio cholerae O1 LMA3984-4 (Prokaryotes > Bacteria > other Gammaproteobacteria > Vibrio)
The steps and any description are KEGG's general ones. This genome's genes are matched to them by orthology.
Only part of this genome's gene assignments is listed here.

Further reactions
- L-Serine <=> Pyruvate. L-Serine <=> Pyruvate + Ammonia (R00220, EC 4.3.1.17, 4.3.1.19). Catalysed by L-serine dehydratase: VCLMA_A1142, VCLMA_B0454; threonine dehydratase: VCLMA_A0025.
- 8-Amino-7-(carboxyamino)nonanoate <=> Dethiobiotin. 8-Amino-7-(carboxyamino)nonanoate + ATP <=> Dethiobiotin + ADP + Orthophosphate (R12934, EC 6.3.3.3). Catalysed by dethiobiotin synthetase: VCLMA_A0969.
- 1D-myo-Inositol 3-phosphate <=> myo-Inositol. 1D-myo-Inositol 3-phosphate + H2O <=> myo-Inositol + Orthophosphate (R01187, EC 3.1.3.25). Catalysed by myo-inositol-1(or 4)-monophosphatase: VCLMA_A0657.
- Dihydrolipoylprotein <=> Lipoylprotein. Dihydrolipoylprotein + NAD+ <=> Lipoylprotein + NADH + H+ (R03815, EC 1.8.1.4). Catalysed by dihydrolipoyl dehydrogenase: VCLMA_A2116, VCLMA_A2333.
- sn-Glycerol 3-phosphate <=> 1-Acyl-sn-glycerol 3-phosphate. sn-Glycerol 3-phosphate + Acyl-CoA <=> 1-Acyl-sn-glycerol 3-phosphate + CoA (R00851, EC 2.3.1.15). Catalysed by glycerol-3-phosphate O-acyltransferase: gpaM (VCLMA_A0088).
- 1-Acyl-sn-glycerol 3-phosphate <=> Phosphatidate. Phosphatidate + CoA <=> 1-Acyl-sn-glycerol 3-phosphate + Acyl-CoA (R02241, EC 2.3.1.51). Catalysed by 1-acyl-sn-glycerol-3-phosphate acyltransferase: VCLMA_A2213.
- (S)-1-Pyrroline-5-carboxylate <=> L-Proline. L-Proline + NAD+ <=> (S)-1-Pyrroline-5-carboxylate + NADH + H+ (R01248, EC 1.5.1.2). Catalysed by pyrroline-5-carboxylate reductase: VCLMA_A0418.
- 1,6-Anhydro-N-acetyl-beta-muramate <=> N-Acetylmuramic acid 6-phosphate. ATP + 1,6-Anhydro-N-acetyl-beta-muramate + H2O <=> ADP + N-Acetylmuramic acid 6-phosphate (R12755, EC 2.7.1.170). Catalysed by anhydro-N-acetylmuramic acid kinase: VCLMA_A0611.
- Succinate semialdehyde <=> Succinate. Succinate semialdehyde + NAD+ + H2O <=> Succinate + NADH + H+ (R00713, EC 1.2.1.16). Catalysed by succinate-semialdehyde dehydrogenase / glutarate-semialdehyde dehydrogenase: VCLMA_A1527.
- Succinate semialdehyde <=> Succinate. Succinate semialdehyde + NADP+ + H2O <=> Succinate + NADPH + H+ (R00714, EC 1.2.1.16, 1.2.1.79). Catalysed by succinate-semialdehyde dehydrogenase / glutarate-semialdehyde dehydrogenase: VCLMA_A1527.
- Prephenate <=> L-Arogenate. Oxaloacetate + L-Arogenate <=> L-Aspartate + Prephenate (R01731, EC 2.6.1.57). Catalysed by aromatic-amino-acid transaminase: VCLMA_A1136.
- alpha-D-Glucose 6-phosphate <=> D-Glucose 1-phosphate. D-Glucose 1-phosphate <=> alpha-D-Glucose 6-phosphate (R00959, EC 5.4.2.2). Catalysed by phosphoglucomutase: VCLMA_A1831.
- L-Arogenate <=> L-Phenylalanine. L-Arogenate <=> L-Phenylalanine + H2O + CO2 (R00691, EC 4.2.1.51). Catalysed by chorismate mutase / prephenate dehydratase: VCLMA_A0624.
- N-Acetyl-D-glucosamine <=> N-Acetyl-D-glucosamine 6-phosphate. ATP + N-Acetyl-D-glucosamine <=> ADP + N-Acetyl-D-glucosamine 6-phosphate (R01201, EC 2.7.1.59). Catalysed by N-acetylglucosamine kinase: VCLMA_A1328.
- O-Acetyl-L-serine + Hydrogen sulfide <=> L-Cysteine. O-Acetyl-L-serine + Hydrogen sulfide <=> L-Cysteine + Acetate (R00897, EC 2.5.1.47). Catalysed by cysteine synthase: VCLMA_A0826, VCLMA_A0917.
- L-Ornithine <=> Putrescine. L-Ornithine <=> Putrescine + CO2 (R00670, EC 4.1.1.17). Catalysed by ornithine decarboxylase: VCLMA_B0812.
- Hexadecanoic acid <=> Palmitoyl-CoA. ATP + Hexadecanoic acid + CoA <=> AMP + Palmitoyl-CoA + Diphosphate (R01280, EC 6.2.1.3). Catalysed by long-chain-fatty-acid---CoA ligase: VCLMA_A0220, VCLMA_A1725, VCLMA_A2052, VCLMA_A2186.
- D-Ribose 5-phosphate <=> 5-Phospho-alpha-D-ribose 1-diphosphate. ATP + D-Ribose 5-phosphate <=> AMP + 5-Phospho-alpha-D-ribose 1-diphosphate (R01049, EC 2.7.6.1). Catalysed by ribose-phosphate pyrophosphokinase: VCLMA_A1910.
- 2-Oxoadipate <=> Glutaryl-CoA. 2-Oxoadipate + CoA + NAD+ <=> Glutaryl-CoA + CO2 + NADH + H+ (R01933, EC 1.2.1.-). Catalysed by dihydrolipoyl dehydrogenase: VCLMA_A2116, VCLMA_A2333; 2-oxoglutarate dehydrogenase E2 component (dihydrolipoamide succinyltransferase): VCLMA_A1822.
- Malonyl-[acyl-carrier protein] + Hexadecanoyl-[acp] <=> 3-Oxostearoyl-[acp]. Hexadecanoyl-[acp] + Malonyl-[acyl-carrier protein] <=> 3-Oxostearoyl-[acp] + Acyl-carrier protein + CO2 (R07762, EC 2.3.1.179, 2.3.1.41). Catalysed by 3-oxoacyl-[acyl-carrier-protein] synthase I: VCLMA_A1843; 3-oxoacyl-[acyl-carrier-protein] synthase II: VCLMA_A1758.
- 3-Oxostearoyl-[acp] <=> (3R)-3-Hydroxyoctadecanoyl-[acyl-carrier protein]. 3-Oxostearoyl-[acp] + NADPH + H+ <=> (3R)-3-Hydroxyoctadecanoyl-[acyl-carrier protein] + NADP+ (R07763, EC 1.1.1.100). Catalysed by 3-oxoacyl-[acyl-carrier protein] reductase: VCLMA_A1760.
- (3R)-3-Hydroxyoctadecanoyl-[acyl-carrier protein] <=> (2E)-Octadecenoyl-[acp]. (3R)-3-Hydroxyoctadecanoyl-[acyl-carrier protein] <=> (2E)-Octadecenoyl-[acp] + H2O (R07764, EC 2.3.1.-, 4.2.1.-). Catalysed by 3-hydroxyacyl-[acyl-carrier-protein] dehydratase: VCLMA_A1972.
- Octanoic acid <=> [Lipoyl-carrier protein E2]-N6-octanoyl-L-lysine. ATP + Octanoic acid + Lipoyl-carrier protein E2 <=> [Lipoyl-carrier protein E2]-N6-octanoyl-L-lysine + AMP + Diphosphate (R12429, EC 6.3.1.20). Catalysed by lipoate---protein ligase: VCLMA_A1221.
- CoA <=> Acyl-carrier protein. CoA + Apo-[acyl-carrier protein] <=> Adenosine 3',5'-bisphosphate + Acyl-carrier protein (R01625, EC 2.7.8.7). Catalysed by holo-[acyl-carrier protein] synthase: VCLMA_A2161; enterobactin synthetase component D / holo-[acyl-carrier protein] synthase: VCLMA_A0692, VCLMA_A0695.
- Acyl-carrier protein <=> Pantetheine 4'-phosphate. Acyl-carrier protein + H2O <=> Pantetheine 4'-phosphate + Apo-[acyl-carrier protein] (R01623, EC 3.1.4.14). Catalysed by acyl carrier protein phosphodiesterase: VCLMA_B0551.
- Pantetheine 4'-phosphate <=> Dephospho-CoA. Dephospho-CoA + H2O <=> Pantetheine 4'-phosphate + AMP (R03036, EC 3.6.1.9). Catalysed by nucleoside triphosphate diphosphatase: VCLMA_A2154.
- Acetoacetyl-CoA <=> Acetoacetate. ATP + Acetoacetate + CoA <=> AMP + Diphosphate + Acetoacetyl-CoA (R01357, EC 6.2.1.16). Catalysed by acetoacetyl-CoA synthetase: VCLMA_B0605.
- (S)-3-Hydroxybutanoyl-CoA <=> (R)-3-Hydroxybutanoyl-CoA (R03276, EC 5.1.2.3). Catalysed by 3-hydroxyacyl-CoA dehydrogenase / enoyl-CoA hydratase / 3-hydroxybutyryl-CoA epimerase: VCLMA_A0903; 3-hydroxyacyl-CoA dehydrogenase / enoyl-CoA hydratase / 3-hydroxybutyryl-CoA epimerase / enoyl-CoA isomerase: VCLMA_A2448.
- (R)-3-Hydroxybutanoyl-CoA <=> Poly-beta-hydroxybutyrate. n (R)-3-Hydroxybutanoyl-CoA <=> Poly-beta-hydroxybutyrate + n CoA (R04254, EC 2.3.1.304). Catalysed by poly[(R)-3-hydroxyalkanoate] polymerase subunit PhaC: VCLMA_B0475.
- Crotonoyl-CoA <=> Butanoyl-CoA. Butanoyl-CoA + NAD+ <=> Crotonoyl-CoA + NADH + H+ (R01171, EC 1.3.1.44). Catalysed by enoyl-[acyl-carrier protein] reductase / trans-2-enoyl-CoA reductase (NAD+): VCLMA_A1521, VCLMA_B0566.
- Propanoyl-CoA <=> 2-Methylacetoacetyl-CoA. Propanoyl-CoA + Acetyl-CoA <=> CoA + 2-Methylacetoacetyl-CoA (R00927, EC 2.3.1.16). Catalysed by acetyl-CoA acyltransferase: VCLMA_A0902, VCLMA_A2449.
- Fumarate <=> L-Aspartate. L-Aspartate <=> Fumarate + Ammonia (R00490, EC 4.3.1.1). Catalysed by aspartate ammonia-lyase: VCLMA_A2388.
- L-Glutamate <=> L-Glutamine. L-Glutamine + H2O <=> L-Glutamate + Ammonia (R00256, EC 3.5.1.2, 6.3.5.5). Catalysed by glutaminase: VCLMA_A0411; carbamoyl-phosphate synthase large subunit: VCLMA_A2095; carbamoyl-phosphate synthase small subunit: VCLMA_A2096.
- L-Glutamate <=> D-Glutamate (R00260, EC 5.1.1.3). Catalysed by glutamate racemase: VCLMA_A0143.
- 2-Oxoglutarate <=> L-Glutamate. 2 L-Glutamate + NADP+ <=> L-Glutamine + 2-Oxoglutarate + NADPH + H+ (R00114, EC 1.4.1.13). Catalysed by glutamate synthase (NADPH) large chain: VCLMA_A2083, VCLMA_A2085; glutamate synthase (NADPH) small chain: VCLMA_A2084, VCLMA_A2086.
- L-Glutamate <=> (S)-1-Pyrroline-5-carboxylate. (S)-1-Pyrroline-5-carboxylate + NAD+ + 2 H2O <=> L-Glutamate + NADH + H+ (R00707, EC 1.2.1.88). Catalysed by RHH-type transcriptional regulator, proline utilization regulon repressor / proline dehydrogenase / delta 1-pyrroline-5-carboxylate dehydrogenase: VCLMA_B0822.
- 2-Oxoglutarate <=> L-Glutamate. L-Glutamate + NAD+ + H2O <=> 2-Oxoglutarate + Ammonia + NADH + H+ (R00243, EC 1.4.1.2). Catalysed by glutamate dehydrogenase: VCLMA_A1291.
- (4R)-4-Hydroxy-2-oxoglutarate <=> L-erythro-4-Hydroxyglutamate. L-erythro-4-Hydroxyglutamate + 2-Oxoglutarate <=> (4R)-4-Hydroxy-2-oxoglutarate + L-Glutamate (R05052, EC 2.6.1.1). Catalysed by aspartate aminotransferase: VCLMA_B0312.
- L-erythro-4-Hydroxyglutamate <=> L-1-Pyrroline-3-hydroxy-5-carboxylate. L-1-Pyrroline-3-hydroxy-5-carboxylate + NAD+ + 2 H2O <=> L-erythro-4-Hydroxyglutamate + NADH + H+ (R04444, EC 1.2.1.88). Catalysed by RHH-type transcriptional regulator, proline utilization regulon repressor / proline dehydrogenase / delta 1-pyrroline-5-carboxylate dehydrogenase: VCLMA_B0822.
- L-erythro-4-Hydroxyglutamate <=> L-1-Pyrroline-3-hydroxy-5-carboxylate. L-1-Pyrroline-3-hydroxy-5-carboxylate + NADP+ + 2 H2O <=> L-erythro-4-Hydroxyglutamate + NADPH + H+ (R04445, EC 1.2.1.88). Catalysed by RHH-type transcriptional regulator, proline utilization regulon repressor / proline dehydrogenase / delta 1-pyrroline-5-carboxylate dehydrogenase: VCLMA_B0822.
- L-erythro-4-Hydroxyglutamate <=> L-4-Hydroxyglutamate semialdehyde. L-erythro-4-Hydroxyglutamate + NADH + H+ <=> L-4-Hydroxyglutamate semialdehyde + NAD+ + H2O (R05051, EC 1.2.1.88). Catalysed by RHH-type transcriptional regulator, proline utilization regulon repressor / proline dehydrogenase / delta 1-pyrroline-5-carboxylate dehydrogenase: VCLMA_B0822.
- L-Serine + Glyoxylate <=> Glycine + Hydroxypyruvate. L-Serine + Pyruvate <=> Hydroxypyruvate + L-Alanine (R00585, EC 2.6.1.51). Catalysed by alanine-glyoxylate transaminase / serine-glyoxylate transaminase / serine-pyruvate transaminase: VCLMA_A0350.
- Glycine <=> L-2-Amino-3-oxobutanoic acid. Acetyl-CoA + Glycine <=> CoA + L-2-Amino-3-oxobutanoic acid (R00371, EC 2.3.1.29). Catalysed by glycine C-acetyltransferase: VCLMA_B0649.
- Glycine <=> L-Threonine. L-Threonine <=> Glycine + Acetaldehyde (R00751, EC 4.1.2.48). Catalysed by threonine aldolase: VCLMA_B0547.
- L-Threonine <=> L-2-Amino-3-oxobutanoic acid. L-Threonine + NAD+ <=> L-2-Amino-3-oxobutanoic acid + NADH + H+ (R01465, EC 1.1.1.103). Catalysed by threonine 3-dehydrogenase: VCLMA_B0648.
- Pyruvate <=> (S)-Lactate. (S)-Lactate + 2 Ferricytochrome c <=> Pyruvate + 2 Ferrocytochrome c + 2 H+ (R00196, EC 1.1.2.3). Catalysed by L-lactate dehydrogenase (cytochrome): VCLMA_B0738.
- Acetate <=> Acetyl adenylate. ATP + Acetate <=> Diphosphate + Acetyl adenylate (R00316, EC 6.2.1.1). Catalysed by acetyl-CoA synthetase: VCLMA_A0262.
- Acetyl adenylate <=> Acetyl-CoA. Acetyl adenylate + CoA <=> AMP + Acetyl-CoA (R00236, EC 6.2.1.1). Catalysed by acetyl-CoA synthetase: VCLMA_A0262.
- Acetaldehyde <=> Phosphonoacetaldehyde. Phosphonoacetaldehyde + H2O <=> Acetaldehyde + Orthophosphate (R00747, EC 3.11.1.1). Catalysed by phosphonoacetaldehyde hydrolase: VCLMA_B0400.
- (R)-Lactate <=> Methylglyoxal. (R)-Lactate <=> Methylglyoxal + H2O (R09796, EC 4.2.1.130). Catalysed by D-lactate dehydratase / protein deglycase: VCLMA_B0650.
- Acetyl phosphate <=> Acetate. Acetyl phosphate + H2O <=> Acetate + Orthophosphate (R00317, EC 3.6.1.7). Catalysed by acylphosphatase: VCLMA_A1192.
- Pyruvate <=> (R)-Lactate. (R)-Lactate + Acceptor <=> Pyruvate + Reduced acceptor (R00297, EC 1.1.99.6). Catalysed by D-lactate dehydrogenase: VCLMA_B0739.
- Pyruvate <=> (R)-Lactate. (R)-Lactate + NAD+ <=> Pyruvate + NADH + H+ (R00704, EC 1.1.1.28). Catalysed by D-lactate dehydrogenase: VCLMA_B0174.
- Pyruvate <=> L-Cysteine. L-Cysteine + H2O <=> Hydrogen sulfide + Pyruvate + Ammonia (R00782, EC 4.4.1.13). Catalysed by cysteine-S-conjugate beta-lyase: VCLMA_A1460, VCLMA_A1461.
- L-Cystine <=> Thiocysteine. L-Cystine + H2O <=> Pyruvate + Ammonia + Thiocysteine (R02408, EC 4.4.1.13). Catalysed by cysteine-S-conjugate beta-lyase: VCLMA_A1460, VCLMA_A1461.
- L-Cysteate <=> 3-Sulfopyruvate. L-Cysteate + 2-Oxoglutarate <=> 3-Sulfopyruvate + L-Glutamate (R02433, EC 2.6.1.1). Catalysed by aspartate aminotransferase: VCLMA_B0312.
- D-Alanine <=> D-Alanyl-D-alanine. ATP + 2 D-Alanine <=> ADP + Orthophosphate + D-Alanyl-D-alanine (R01150, EC 6.3.2.4). Catalysed by D-alanine-D-alanine ligase: VCLMA_B0369.
- Pyruvate <=> Mercaptopyruvate. Mercaptopyruvate + Thioredoxin <=> Hydrogen sulfide + Pyruvate + Thioredoxin disulfide (R03105, EC 2.8.1.2). Catalysed by thiosulfate/3-mercaptopyruvate sulfurtransferase: VCLMA_B0413.
- 3-Sulfinylpyruvate <=> 3-Sulfino-L-alanine. 3-Sulfino-L-alanine + 2-Oxoglutarate <=> 3-Sulfinylpyruvate + L-Glutamate (R02619, EC 2.6.1.1). Catalysed by aspartate aminotransferase: VCLMA_B0312.
- L-Cysteine + [Enzyme]-cysteine <=> [Enzyme]-S-sulfanylcysteine. [Enzyme]-cysteine + L-Cysteine <=> [Enzyme]-S-sulfanylcysteine + L-Alanine (R07460, EC 2.8.1.7). Catalysed by cysteine desulfurase: VCLMA_A0660.
- Mercaptopyruvate <=> L-Cysteine. L-Cysteine + 2-Oxoglutarate <=> Mercaptopyruvate + Glutamate (R00896, EC 2.6.1.1). Catalysed by aspartate aminotransferase: VCLMA_B0312.
- Methylglyoxal <=> Hydroxyacetone. Methylglyoxal + NADPH + H+ <=> Hydroxyacetone + NADP+ (R02528, EC 1.1.1.-). Catalysed by NADP-dependent alcohol dehydrogenase: VCLMA_B0486.
- Phosphoenolpyruvate <=> Pyruvate. Nucleoside triphosphate + Pyruvate <=> NDP + Phosphoenolpyruvate (R02320, EC 2.7.1.40). Catalysed by pyruvate kinase: VCLMA_A0442, VCLMA_A1747, VCLMA_B0493.
- Oxaloacetate <=> L-Aspartate. L-Aspartate + H2O + Oxygen <=> Oxaloacetate + Ammonia + Hydrogen peroxide (R00357, EC 1.4.3.16). Catalysed by L-aspartate oxidase: VCLMA_A2172.
- Oxaloacetate <=> Pyruvate. Oxaloacetate + 2 Sodium cation <=> Pyruvate + CO2 + 2 Sodium cation (R12212, EC 7.2.4.2). Catalysed by oxaloacetate decarboxylase (Na+ extruding) subunit alpha: VCLMA_A0705; oxaloacetate decarboxylase (Na+ extruding) subunit gamma: VCLMA_A0706; carboxybiotin decarboxylase: VCLMA_A0704.
- Glyoxylate <=> Glycolate. Glycolate + NAD+ <=> Glyoxylate + NADH + H+ (R00717, EC 1.1.1.29). Catalysed by glycerate dehydrogenase: VCLMA_A2204.
- 2-Oxoglutarate <=> Succinyl-CoA. 2-Oxoglutarate + CoA + NAD+ <=> Succinyl-CoA + CO2 + NADH + H+ (R08549, EC 1.2.1.105). Catalysed by 2-oxoglutarate dehydrogenase E1 component: VCLMA_A1823; dihydrolipoyl dehydrogenase: VCLMA_A2116, VCLMA_A2333; 2-oxoglutarate dehydrogenase E2 component (dihydrolipoamide succinyltransferase): VCLMA_A1822.
- D-Glutamate <=> D-Glutamine. D-Glutamine + H2O <=> D-Glutamate + Ammonia (R01579, EC 3.5.1.2). Catalysed by glutaminase: VCLMA_A0411.
- 2-Methylprop-2-enoyl-CoA <=> (S)-3-Hydroxyisobutyryl-CoA. 2-Methylprop-2-enoyl-CoA + H2O <=> (S)-3-Hydroxyisobutyryl-CoA (R04224, EC 4.2.1.17). Catalysed by 3-hydroxyacyl-CoA dehydrogenase / enoyl-CoA hydratase / 3-hydroxybutyryl-CoA epimerase: VCLMA_A0903; 3-hydroxyacyl-CoA dehydrogenase / enoyl-CoA hydratase / 3-hydroxybutyryl-CoA epimerase / enoyl-CoA isomerase: VCLMA_A2448.
- (S)-3-Hydroxyisobutyrate <=> (S)-Methylmalonate semialdehyde. (S)-3-Hydroxyisobutyrate + NAD+ <=> (S)-Methylmalonate semialdehyde + NADH + H+ (R05066, EC 1.1.1.31). Catalysed by 3-hydroxyisobutyrate dehydrogenase: VCLMA_B0007.
- D-Phenylalanine <=> Phenylpyruvate. D-Phenylalanine + H2O + Quinone <=> Phenylpyruvate + Ammonia + Hydroquinone (R01374, EC 1.4.5.1). Catalysed by D-amino-acid dehydrogenase: VCLMA_A0698.
- Phenylpyruvate <=> 2-Hydroxyphenylacetate. Phenylpyruvate + Oxygen <=> 2-Hydroxyphenylacetate + CO2 (R01372, EC 1.13.11.27). Catalysed by 4-hydroxyphenylpyruvate dioxygenase: VCLMA_A1183.
- L-Phenylalanine <=> 2-Phenylacetamide. L-Phenylalanine + Oxygen <=> 2-Phenylacetamide + CO2 (R00698, EC 1.11.1.21). Catalysed by catalase-peroxidase: VCLMA_A1354.
- L-Phenylalanine <=> L-Tyrosine. Tetrahydrobiopterin + L-Phenylalanine + Oxygen <=> Dihydrobiopterin + L-Tyrosine + H2O (R01795, EC 1.14.16.1). Catalysed by phenylalanine-4-hydroxylase: VCLMA_B0604.
- 4-Coumaryl alcohol <=> p-Hydroxyphenyl lignin (R04007, EC 1.11.1.21). Catalysed by catalase-peroxidase: VCLMA_A1354.
- Coniferyl alcohol <=> Guaiacyl lignin (R02596, EC 1.11.1.21). Catalysed by catalase-peroxidase: VCLMA_A1354.
- Sinapyl alcohol <=> Syringyl lignin (R03919, EC 1.11.1.21). Catalysed by catalase-peroxidase: VCLMA_A1354.
- Itaconate <=> Itaconyl-CoA. ATP + Itaconate + CoA <=> ADP + Orthophosphate + Itaconyl-CoA (R02404, EC 6.2.1.5). Catalysed by succinyl-CoA synthetase alpha subunit: VCLMA_A1820; succinyl-CoA synthetase beta subunit: VCLMA_A1821.
- Glycerone phosphate <=> Methylglyoxal. Glycerone phosphate <=> Methylglyoxal + Orthophosphate (R01016, EC 4.2.3.3). Catalysed by methylglyoxal synthase: VCLMA_B0496.
- GTP <=> GMP. GTP + H2O <=> GMP + Diphosphate (R00426, EC 3.6.1.9). Catalysed by nucleoside triphosphate diphosphatase: VCLMA_A2154.
- GTP <=> Guanosine 3'-diphosphate 5'-triphosphate. ATP + GTP <=> AMP + Guanosine 3'-diphosphate 5'-triphosphate (R00429, EC 2.7.6.5). Catalysed by GTP pyrophosphokinase: VCLMA_A2155; GTP diphosphokinase / guanosine-3',5'-bis(diphosphate) 3'-diphosphatase: VCLMA_A2400.
- Guanosine 3'-diphosphate 5'-triphosphate <=> Guanosine 3',5'-bis(diphosphate). Guanosine 3'-diphosphate 5'-triphosphate + H2O <=> Guanosine 3',5'-bis(diphosphate) + Orthophosphate (R03409, EC 3.6.1.11, 3.6.1.40). Catalysed by exopolyphosphatase / guanosine-5'-triphosphate,3'-diphosphate pyrophosphatase: VCLMA_A0267, VCLMA_A0639.
- Guanosine 3',5'-bis(diphosphate) <=> GDP. Guanosine 3',5'-bis(diphosphate) + H2O <=> GDP + Diphosphate (R00336, EC 3.1.7.2). Catalysed by GTP diphosphokinase / guanosine-3',5'-bis(diphosphate) 3'-diphosphatase: VCLMA_A2400.
- GDP <=> GTP. GTP + Pyruvate <=> GDP + Phosphoenolpyruvate (R00430, EC 2.7.1.40). Catalysed by pyruvate kinase: VCLMA_A0442, VCLMA_A1747, VCLMA_B0493.
- GTP <=> 3',5'-Cyclic GMP. GTP <=> 3',5'-Cyclic GMP + Diphosphate (R00434, EC 4.6.1.1). Catalysed by adenylate cyclase, class 1: VCLMA_A0112.
- GMP <=> Guanosine. ATP + Guanosine <=> ADP + GMP (R01228, EC 2.7.1.73). Catalysed by inosine kinase: VCLMA_A0983, VCLMA_B0579.
- Guanine <=> GMP. GMP + Diphosphate <=> Guanine + 5-Phospho-alpha-D-ribose 1-diphosphate (R01229, EC 2.4.2.22, 2.4.2.8). Catalysed by hypoxanthine phosphoribosyltransferase: VCLMA_A0509; xanthine phosphoribosyltransferase: VCLMA_A1999.
- Xanthine <=> Xanthosine 5'-phosphate. Xanthosine 5'-phosphate + Diphosphate <=> Xanthine + 5-Phospho-alpha-D-ribose 1-diphosphate (R02142, EC 2.4.2.22, 2.4.2.8). Catalysed by hypoxanthine phosphoribosyltransferase: VCLMA_A0509; xanthine phosphoribosyltransferase: VCLMA_A1999.
- Xanthosine 5'-phosphate <=> Xanthosine. Xanthosine 5'-phosphate + H2O <=> Xanthosine + Orthophosphate (R02719, EC 3.1.3.5). Catalysed by 5'-nucleotidase: VCLMA_B0341; 5'/3'-nucleotidase: VCLMA_A0462; 5'-nucleotidase / UDP-sugar diphosphatase: VCLMA_A1901.
- Xanthosine <=> Xanthine. Xanthosine + Orthophosphate <=> Xanthine + alpha-D-Ribose 1-phosphate (R02297, EC 2.4.2.1). Catalysed by purine-nucleoside phosphorylase: VCLMA_A2058, VCLMA_B0046; purine/pyrimidine-nucleoside phosphorylase: VCLMA_B0725.
- dGTP <=> dGMP. dGTP + H2O <=> dGMP + Diphosphate (R01855, EC 3.6.1.-). Catalysed by XTP/dITP diphosphohydrolase: VCLMA_A0414.
- dGTP <=> Deoxyguanosine. dGTP + H2O <=> Deoxyguanosine + Triphosphate (R01856, EC 3.1.5.1). Catalysed by dGTPase: VCLMA_A1720.
- Deoxyguanosine <=> dGMP. dGMP + H2O <=> Deoxyguanosine + Orthophosphate (R01968, EC 3.1.3.5, 3.1.3.89). Catalysed by 5'-nucleotidase: VCLMA_B0341; 5'/3'-nucleotidase: VCLMA_A0462; 5'-deoxynucleotidase: VCLMA_A1719; 5'-nucleotidase / UDP-sugar diphosphatase: VCLMA_A1901.
- Deoxyguanosine <=> Guanine. Deoxyguanosine + Orthophosphate <=> Guanine + 2-Deoxy-D-ribose 1-phosphate (R01969, EC 2.4.2.1). Catalysed by purine-nucleoside phosphorylase: VCLMA_A2058, VCLMA_B0046.
- Dihydrofolate <=> Folate. Dihydrofolate + NAD+ <=> Folate + NADH + H+ (R02235, EC 1.5.1.3). Catalysed by dihydrofolate reductase: VCLMA_A0398.
- Folate <=> Tetrahydrofolate. Tetrahydrofolate + 2 NAD+ <=> Folate + 2 NADH + 2 H+ (R00937, EC 1.5.1.3). Catalysed by dihydrofolate reductase: VCLMA_A0398.
- Tetrahydrofolate <=> 10-Formyltetrahydrofolate. 10-Formyltetrahydrofolate + H2O <=> Formate + Tetrahydrofolate (R00944, EC 3.5.1.10). Catalysed by formyltetrahydrofolate deformylase: VCLMA_A1732.
- Folinic acid <=> 5,10-Methenyltetrahydrofolate. ATP + Folinic acid + H+ <=> ADP + Orthophosphate + 5,10-Methenyltetrahydrofolate (R02301, EC 6.3.3.2). Catalysed by 5-formyltetrahydrofolate cyclo-ligase: VCLMA_A2181.
- Tetrahydrofolate <=> 10-Formyltetrahydrofolate. L-Methionyl-tRNA + 10-Formyltetrahydrofolate <=> Tetrahydrofolate + N-Formylmethionyl-tRNA (R03940, EC 2.1.2.9). Catalysed by methionyl-tRNA formyltransferase: fmt (VCLMA_A0043).
- Tetrahydrofolate <=> 5,10-Methenyltetrahydrofolate. 5'-Phosphoribosylglycinamide + 5,10-Methenyltetrahydrofolate + H2O <=> 5'-Phosphoribosyl-N-formylglycinamide + Tetrahydrofolate (R04326, EC 2.1.2.2). Catalysed by phosphoribosylglycinamide formyltransferase 1: VCLMA_A1952.
- Folate <=> Tetrahydrofolate. Tetrahydrofolate + 2 NADP+ <=> Folate + 2 NADPH + 2 H+ (R00940, EC 1.5.1.3). Catalysed by dihydrofolate reductase: VCLMA_A0398.
- Dihydrofolate <=> Folate. Dihydrofolate + NADP+ <=> Folate + NADPH + H+ (R02236, EC 1.5.1.3). Catalysed by dihydrofolate reductase: VCLMA_A0398.
- Thiosulfate <=> Sulfite. Thiosulfate + Cyanide ion <=> Sulfite + Thiocyanate (R01931, EC 2.8.1.1). Catalysed by thiosulfate/3-mercaptopyruvate sulfurtransferase: VCLMA_B0413; thiosulfate sulfurtransferase: glpE (VCLMA_A0094).
- P1,P4-Bis(5'-adenosyl)tetraphosphate <=> ADP. P1,P4-Bis(5'-adenosyl)tetraphosphate + H2O <=> 2 ADP (R00125, EC 3.6.1.41). Catalysed by bis(5'-nucleosyl)-tetraphosphatase (symmetrical): VCLMA_A0399.
- AMP <=> Adenine. AMP + H2O <=> Adenine + D-Ribose 5-phosphate (R00182, EC 3.2.2.4). Catalysed by pyrimidine/purine-5'-nucleotide nucleosidase: VCLMA_A0769.
- Adenosine <=> Adenine. Adenosine + Orthophosphate <=> Adenine + alpha-D-Ribose 1-phosphate (R01561, EC 2.4.2.1). Catalysed by purine-nucleoside phosphorylase: VCLMA_A2058, VCLMA_B0046; purine-nucleoside/S-methyl-5'-thioadenosine phosphorylase / adenosine deaminase: VCLMA_A0629; purine/pyrimidine-nucleoside phosphorylase: VCLMA_B0725.
- AMP <=> Adenine. AMP + Diphosphate <=> Adenine + 5-Phospho-alpha-D-ribose 1-diphosphate (R00190, EC 2.4.2.7). Catalysed by adenine phosphoribosyltransferase: VCLMA_A0909.
- ATP <=> AMP. ATP + H2O <=> AMP + Diphosphate (R00087, EC 3.6.1.9). Catalysed by nucleoside triphosphate diphosphatase: VCLMA_A2154.
- ATP <=> 3',5'-Cyclic AMP. ATP <=> 3',5'-Cyclic AMP + Diphosphate (R00089, EC 4.6.1.1). Catalysed by adenylate cyclase, class 1: VCLMA_A0112.
- 3',5'-Cyclic AMP <=> AMP. 3',5'-Cyclic AMP + H2O <=> AMP (R00191, EC 3.1.4.53). Catalysed by 3',5'-cyclic-AMP phosphodiesterase: VCLMA_A2136.
- dATP <=> dADP. dATP + Pyruvate <=> dADP + Phosphoenolpyruvate (R01138, EC 2.7.1.40). Catalysed by pyruvate kinase: VCLMA_A0442, VCLMA_A1747, VCLMA_B0493.
- dADP <=> dAMP. ATP + dAMP <=> ADP + dADP (R01547, EC 2.7.4.3). Catalysed by adenylate kinase: VCLMA_A0844.
- dAMP <=> Deoxyadenosine. dAMP + H2O <=> Deoxyadenosine + Orthophosphate (R02088, EC 3.1.3.5, 3.1.3.89). Catalysed by 5'-nucleotidase: VCLMA_B0341; 5'/3'-nucleotidase: VCLMA_A0462; 5'-deoxynucleotidase: VCLMA_A1719; 5'-nucleotidase / UDP-sugar diphosphatase: VCLMA_A1901.
- Deoxyadenosine <=> Deoxyinosine. Deoxyadenosine + H2O <=> Deoxyinosine + Ammonia (R02556, EC 3.5.4.4). Catalysed by adenosine deaminase: VCLMA_A2441.
- Deoxyadenosine <=> Adenine. Deoxyadenosine + Orthophosphate <=> Adenine + 2-Deoxy-D-ribose 1-phosphate (R02557, EC 2.4.2.1). Catalysed by purine-nucleoside phosphorylase: VCLMA_A2058, VCLMA_B0046.
- L-Methionine <=> L-Methionine S-oxide. L-Methionine + Thioredoxin disulfide + H2O <=> L-Methionine S-oxide + Thioredoxin (R02025, EC 1.8.4.14). Catalysed by L-methionine (R)-S-oxide reductase: VCLMA_A1297.
- Cob(I)yrinate a,c diamide <=> Adenosyl cobyrinate a,c diamide. Cob(I)yrinate a,c diamide + ATP <=> Adenosyl cobyrinate a,c diamide + Triphosphate (R05220, EC 2.5.1.17). Catalysed by cob(I)alamin adenosyltransferase: VCLMA_A0895.
- 1-(5'-Phosphoribosyl)-5-amino-4-imidazolecarboxamide <=> 5-Amino-4-imidazolecarboxyamide. 1-(5'-Phosphoribosyl)-5-amino-4-imidazolecarboxamide + Diphosphate <=> 5-Amino-4-imidazolecarboxyamide + 5-Phospho-alpha-D-ribose 1-diphosphate (R04378, EC 2.4.2.7). Catalysed by adenine phosphoribosyltransferase: VCLMA_A0909.
- IMP <=> Inosine. ATP + Inosine <=> ADP + IMP (R01131, EC 2.7.1.73). Catalysed by inosine kinase: VCLMA_A0983, VCLMA_B0579.
- Hypoxanthine <=> Deoxyinosine. Deoxyinosine + Orthophosphate <=> Hypoxanthine + 2-Deoxy-D-ribose 1-phosphate (R02748, EC 2.4.2.1). Catalysed by purine-nucleoside phosphorylase: VCLMA_A2058, VCLMA_B0046.
- IMP <=> Hypoxanthine. IMP + Diphosphate <=> Hypoxanthine + 5-Phospho-alpha-D-ribose 1-diphosphate (R01132, EC 2.4.2.8). Catalysed by hypoxanthine phosphoribosyltransferase: VCLMA_A0509.
- IMP <=> GMP. IMP + Ammonia + NADP+ <=> GMP + NADPH + H+ (R01134, EC 1.7.1.7). Catalysed by GMP reductase: VCLMA_B0178.
- Dimethylallyl diphosphate <=> tRNA containing 6-isopentenyladenosine. Dimethylallyl diphosphate + tRNA adenine <=> Diphosphate + tRNA containing 6-isopentenyladenosine (R01122, EC 2.5.1.75). Catalysed by tRNA dimethylallyltransferase: VCLMA_A0305.
- 3-Methyl-2-oxobutanoic acid <=> L-Valine. L-Valine + Pyruvate <=> 3-Methyl-2-oxobutanoic acid + L-Alanine (R01215, EC 2.6.1.66). Catalysed by valine--pyruvate aminotransferase: avtA (VCLMA_A0017); alanine-synthesizing transaminase: VCLMA_A1718.
- D-Fructose <=> D-Fructose 6-phosphate. ATP + D-Fructose <=> ADP + D-Fructose 6-phosphate (R00760, EC 2.7.1.4). Catalysed by fructokinase: VCLMA_A0236, VCLMA_B0446.
- D-Fructose 1-phosphate <=> Glycerone phosphate. D-Fructose 1-phosphate <=> Glycerone phosphate + D-Glyceraldehyde (R02568, EC 4.1.2.13). Catalysed by fructose-bisphosphate aldolase, class II: VCLMA_A0436.
- D-Fructose 1-phosphate <=> D-Fructose 1,6-bisphosphate. ATP + D-Fructose 1-phosphate <=> ADP + D-Fructose 1,6-bisphosphate (R13203, EC 2.7.1.56). Catalysed by 1-phosphofructokinase: VCLMA_B0315.
- D-Fructose <=> D-Fructose 1-phosphate. Protein N(pi)-phospho-L-histidine + D-Fructose <=> Protein histidine + D-Fructose 1-phosphate (R03232, EC 2.7.1.202). Catalysed by fructose PTS system EIIA component: VCLMA_A1573; fructose PTS system EIIB component: VCLMA_A1576; fructose PTS system EIIBC or EIIC component: VCLMA_B0314.
- alpha-D-Glucose <=> beta-D-Glucose (R01602, EC 5.1.3.3). Catalysed by aldose 1-epimerase: VCLMA_A1385.
- alpha-D-Glucose 6-phosphate <=> alpha-D-Glucose. Protein N(pi)-phospho-L-histidine + D-Glucose <=> Protein histidine + alpha-D-Glucose 6-phosphate (R02738, EC 2.7.1.199). Catalysed by sugar PTS system EIIA component: VCLMA_A0823; glucose PTS system EIICB or EIICBA component: VCLMA_A1752.
